One subsystem of Path2Models BMID000000140481, a genome-scale metabolic model of Xanthobacter autotrophicus (strain ATCC BAA-1158 / Py2): 17 reactions and 33 genes.
The model assigns no subsystems; reactions are grouped by the KEGG pathway of their KEGG reaction, so a group may be only a fragment of its pathway. Arrows are two-way because the pipeline did not curate directions.

reaction | equation | compartment | EC | gene rule | PMID
ATP:L-aspartate 4-phosphotransferase | ATP + L-aspartate(1-) ⇌ 4-phosphonato-L-aspartic acid(2-) + ADP | intracellular | 2.7.2.4 | Xaut_2625 or MetaCyc_GHS6_641_MONOMER or MetaCyc_GHS6_642_MONOMER or MetaCyc_GHS6_2651_MONOMER | -
L-Aspartate-4-semialdehyde:NADP+ oxidoreductase (phosphorylating) | H(+) + 4-phosphonato-L-aspartic acid(2-) + NADPH ⇌ L-aspartate 4-semialdehyde + NADP(+) + phosphate | intracellular | 1.2.1.11 | Xaut_2214 or MetaCyc_GHS6_2237_MONOMER | -
L-Homoserine:NAD+ oxidoreductase | H(+) + NADH(2-) + L-aspartate 4-semialdehyde ⇌ L-homoserine zwitterion + NAD(+) | intracellular | 1.1.1.3 | Xaut_3521 | -
L-homoserine:NADP+ oxidoreductase | H(+) + L-aspartate 4-semialdehyde + NADPH ⇌ L-homoserine zwitterion + NADP(+) | intracellular | 1.1.1.3 | Xaut_3521 or MetaCyc_GHS6_3561_MONOMER | -
2,3,4,5-Tetrahydrodipicolinate:NADP+ oxidoreductase | H(+) + NADPH + (S)-2,3-dihydrodipicolinate ⇌ (S)-2,3,4,5-tetrahydrodipicolinate(2-) + NADP(+) | intracellular | 1.3.1.26 | Xaut_0359 | -
2,3,4,5-Tetrahydrodipicolinate:NAD+ oxidoreductase | H(+) + NADH(2-) + (S)-2,3-dihydrodipicolinate ⇌ (S)-2,3,4,5-tetrahydrodipicolinate(2-) + NAD(+) | intracellular | 1.3.1.26 | Xaut_0359 | -
Succinyl-CoA:2,3,4,5-tetrahydropyridine-2,6-dicarboxylate N-succinyltransferase | H2O + (S)-2,3,4,5-tetrahydrodipicolinate(2-) + succinyl-CoA(5-) ⇌ CoA + L-2-succinylamino-6-oxoheptanedioate(3-) | intracellular | 2.3.1.117 | Xaut_2647 | -
N-Succinyl-L-2,6-diaminoheptanedioate:2-oxoglutarate amino-transferase | L-2-succinylamino-6-oxoheptanedioate(3-) + L-glutamate ⇌ N-(3-carboxylatopropionyl)-LL-2,6-diaminopimelate(2-) + 2-oxoglutarate | intracellular | 2.6.1.17 | Xaut_1218 or MetaCyc_GHS6_1231_MONOMER | -
acetyl-CoA:2-oxoglutarate C-acetyltransferase (thioester-hydrolysing, carboxymethyl forming) | H2O + 2-oxoglutarate + acetyl-CoA(4-) ⇌ H(+) + (2R)-homocitrate + CoA | intracellular | 2.3.3.14, 4.1.3.21 | Xaut_0150 or MetaCyc_GHS6_150_MONOMER | -
2-Hydroxybutane-1,2,4-tricarboxylate hydro-lyase | H2O + but-1-ene-1,2,4-tricarboxylate ⇌ (2R)-homocitrate | intracellular | 4.2.1.114, 4.2.1.36, 4.2.1.79 | Xaut_3852 | -
N-Succinyl-LL-2,6-diaminoheptanedioate amidohydrolase | succinate(2-) + (2S,6S)-2,6-diaminopimelic acid dizwitterion ⇌ N-(3-carboxylatopropionyl)-LL-2,6-diaminopimelate(2-) + H2O | intracellular | 3.5.1.18 | Xaut_2093 or MetaCyc_GHS6_2115_MONOMER or MetaCyc_GHS6_3327_MONOMER | -
R04336 | H(+) + H2O + (S)-2,3,4,5-tetrahydrodipicolinate(2-) ⇌ (S)-2-amino-6-oxopimelate | intracellular | 3.5.99.- | - | -
L-aspartate-4-semialdehyde hydro-lyase [adding pyruvate and cyclizing; (2S,4S)-4-hydroxy-2,3,4,5-tetrahydrodipicolinate-forming] | pyruvate + L-aspartate 4-semialdehyde ⇌ H(+) + H2O + (4S)-4-hydroxy-2,3,4,5-tetrahydro-(2S)-dipicolinate | intracellular | 4.3.3.-, 4.3.3.7 | Xaut_1021 or Xaut_2517 or Xaut_3829 or MetaCyc_GHS6_1031_MONOMER or MetaCyc_GHS6_2543_MONOMER or MetaCyc_GHS6_3875_MONOMER | -
UDP-N-acetylmuramoyl-L-alanyl-D-glutamyl-meso-2,6-diaminoheptanedioate:D-alanyl-D-alanine ligase(ADP-forming) | H(+) + UDP-N-acetylmuramoyl-L-alanyl-D-glutamyl-6-carboxy-L-lysyl-D-alanyl-D-alanine + ADP + phosphate ⇌ UDP-N-acetylmuramoyl-L-alanyl-D-gamma-glutamyl-meso-2,6-diaminoheptanedioate(4-) + ATP + D-alanyl-D-alanine | intracellular | 6.3.2.10, 6.3.2.15 | Xaut_1848 or MetaCyc_GHS6_1865_MONOMER | -
UDP-N-acetylmuramoyl-L-alanyl-D-glutamate:(L)-meso-2,6-diaminoheptanedioate gamma-ligase (ADP-forming) | H(+) + UDP-N-acetylmuramoyl-L-alanyl-D-gamma-glutamyl-meso-2,6-diaminoheptanedioate(4-) + ADP + phosphate ⇌ ATP + meso-2,6-diaminopimelic acid dizwitterion + UDP-N-acetylmuramoyl-L-alanyl-D-glutamate(4-) | intracellular | 6.3.2.13 | Xaut_1849 or MetaCyc_GHS6_1866_MONOMER | -
LL-2,6-Diaminoheptanedioate 2-epimerase | (2S,6S)-2,6-diaminopimelic acid dizwitterion ⇌ meso-2,6-diaminopimelic acid dizwitterion | intracellular | 5.1.1.7 | Xaut_0411 or MetaCyc_GHS6_414_MONOMER | -
meso-2,6-diaminoheptanedioate carboxy-lyase (L-lysine-forming) | H(+) + meso-2,6-diaminopimelic acid dizwitterion ⇌ CO(2) + L-lysinium(1+) | intracellular | 4.1.1.20 | Xaut_1740 or MetaCyc_GHS6_1756_MONOMER or MetaCyc_GHS6_2162_MONOMER | -

Subsystem: Lysine biosynthesis